Pathway: Teichoic acid biosynthesis - Klebsiella michiganensis M1
KEGG pathway kom00552
Organism: Klebsiella michiganensis M1 (Prokaryotes > Bacteria > Enterobacteria > Klebsiella)
Genes are placed on KEGG's reference pathway by orthology. The organism may not use every step.
Class: Metabolism > Glycan biosynthesis and metabolism

Teichoic acids (TAs) are a class of cell surface glycopolymers found in the cell wall of Gram-positive bacteria. They are anionic polymers consisting of glycerol phosphate (GroP) or ribitol phosphate (RboP) repeat units linked by phosphodiester bonds. There are two types of teichoic acids: wall teichoic acid (WTA), which is attached to peptidoglycan by a disaccharide linkage unit, and lipoteichoic acid (LTA), which is attached to the plasma membrane by the Glc-DAG anchor. The repat units of both WTA and LTA may further be modified by glycosyl residues and/or D-alanine esters, generating structural variations.

## Reactions
* di-trans,poly-cis-Undecaprenyl diphosphate => di-trans,poly-cis-Undecaprenyl phosphate. di-trans,poly-cis-Undecaprenyl diphosphate + H2O <=> di-trans,poly-cis-Undecaprenyl phosphate + Orthophosphate (R05627, EC 3.6.1.27). Catalysed by undecaprenyl-diphosphatase: HR38_01660; undecaprenyl-diphosphatase: HR38_26455, HR38_14125.
* UDP-N-acetyl-D-glucosamine + di-trans,poly-cis-Undecaprenyl phosphate => N-Acetyl-alpha-D-glucosaminyl-diphospho-ditrans,octacis-undecaprenol. UDP-N-acetyl-D-glucosamine + di-trans,poly-cis-Undecaprenyl phosphate <=> N-Acetyl-alpha-D-glucosaminyl-diphospho-ditrans,octacis-undecaprenol + UMP (R12859, EC 2.7.8.33). Catalysed by UDP-GlcNAc:undecaprenyl-phosphate/decaprenyl-phosphate GlcNAc-1-phosphate transferase: HR38_06130.
